Sulfur relay system - Escherichia coli B C3029
KEGG pathway ecob04122
Organism: Escherichia coli B C3029 (Prokaryotes > Bacteria > Enterobacteria > Escherichia)
Derived from the reference map by orthology, which does not show that the pathway is active here.
Class: Genetic Information Processing > Folding, sorting and degradation

Ubiquitin and ubiquitin-like proteins (Ubls) are signalling messengers that control many cellular functions, such as cell proliferation, apoptosis, and DNA repair. It is suggested that Ub-protein modification evolved from prokaryotic sulfurtransfer systems. Molybdenum cofactor (Moco) and thiamin are sulfur-containing cofactors whose biosynthesis includes a key sulfur transfer step that uses unique sulfur carrier proteins, MoaD and ThiS. Ubiquitin, MoaD, and ThiS are all structurally related proteins whose C-termini are activated through adenylation by homologous E1-like enzymes. s2T biosynthesis may share similar chemistry with Moco and thiamin synthesis. In Saccharomyces cerevisiae, Urm1 and Uba4 function as part of a ubl protein conjugation system, though they have sequence homology to bacterial sulfur-transfer enzymes and the ability to function in sulfur transfer.

Interactions and regulation (reference wiring, genes placed by orthology):
* C3029_16740 [iscS] activates sseA.
* C3029_16740 [iscS] activates C3029_21370 [tusA].
* C3029_21370 [tusA] activates C3029_20725 [tusD].
* C3029_20725 [tusD] activates C3029_20720 [tusC] and C3029_09270 [tusE].
* C3029_09270 [tusE] activates mnmA by binding.
* moaD binds C3029_08400 [moeB].
* moaD activates moaE.
* C3029_13180 [ynjE] is linked to C3029_16740 [iscS] (relation type not given).
* C3029_16740 [iscS] activates C3029_08400 [moeB].
* C3029_20715 [tusB] activates C3029_20720 [tusC].
* C3029_16740 [iscS] activates C3029_05695 [thiI].
* C3029_05695 [thiI] binds C3029_01595 [thiF].
* C3029_01590 [thiS] activates C3029_01595 [thiF].

Genes:
* C3029_16740: cysteine desulfurase IscS [K04487; EC 2.8.1.7]
* sseA (C3029_16685): 3-mercaptopyruvate sulfurtransferase [K01011; EC 2.8.1.1, 2.8.1.2]
* C3029_21370: tRNA 2-thiouridine(34) synthase TusA [K04085; EC 2.8.1.-]
* C3029_20715: tRNA 2-thiouridine(34) synthase TusB [K07237]
* C3029_20720: tRNA 2-thiouridine(34) synthase TusC [K07236]
* C3029_20725: tRNA 2-thiouridine(34) synthase TusD [K07235; EC 2.8.1.-]
* C3029_09270: sulfur relay protein TusE [K11179; EC 2.8.1.-]
* mnmA (C3029_10135): tRNA 2-thiouridine(34) synthase MnmA [K00566; EC 2.8.1.13]
* moaE (C3029_08190): molybdenum cofactor biosynthesis protein MoaE [K03635; EC 2.8.1.12]
* moaA (C3029_08170): cyclic pyranopterin phosphate synthase MoaA [K03639; EC 4.1.99.22]
* moaD (C3029_08185): molybdopterin synthase sulfur carrier subunit [K03636]
* C3029_13180: thiosulfate sulfurtransferase [K21028; EC 2.8.1.11]
* C3029_08400: molybdopterin-synthase adenylyltransferase [K21029; EC 2.7.7.80]
* moaC (C3029_08180): cyclic pyranopterin monophosphate synthase accessory protein [K03637; EC 4.6.1.17]
* mogA (C3029_03270): molybdopterin adenylyltransferase [K03831; EC 2.7.7.75]
* C3029_08175: molybdenum cofactor biosynthesis protein [K03638; EC 2.7.7.75]
* C3029_05695: tRNA 4-thiouridine(8) synthase ThiI [K03151; EC 2.8.1.4]
* C3029_01590: thiamine biosynthesis protein ThiS [K03154]
* C3029_01595: molybdopterin biosynthesis protein MoeB [K03148; EC 2.7.7.73]
